Murein Recycling in an organism or community that the file does not name
Subsystem of iECSF_1327 (pascalaldo/bigg_models_data), a genome-scale metabolic model of an organism or community that the file does not name. It holds 37 reactions and 28 genes.
The model file names no subsystems; reactions are grouped by the subsystem or pathway that their identifiers have in BiGG, VMH, KEGG or MetaCyc, so a group may be only a fragment of its pathway.

- H2O + two disacharide linked murein units, tripeptide crosslinked tetrapeptide (A2pm->D-ala) (middle of chain) => two linked disacharide tetrapeptide and tripeptide murein units (uncrosslinked, middle of chain) in the periplasm. murein D,D-endopeptidase (murein3px4p) (periplasm), encoded by ECSF_3014 or ECSF_2205 or ECSF_2017.
- two linked disacharide tetrapeptide and tripeptide murein units (uncrosslinked, middle of chain) => N-Acetyl-D-glucosamine(anhydrous)N-Acetylmuramyl-tripeptide + N-Acetyl-D-glucosamine(anhydrous)N-Acetylmuramyl-tetrapeptide in the periplasm. murein lytic transglycosylase (murein4p3p) (periplasm), encoded by ECSF_1138 or ECSF_2397 or ECSF_2765 or ECSF_4327 or ECSF_2604 or ECSF_2495.
- N-Acetyl-D-glucosamine(anhydrous)N-Acetylmuramyl-tripeptide + H2O => L-alanine-D-glutamate-meso-2,6-diaminoheptanedioate + N-Acetyl-D-glucosamine(anhydrous)N-Acetylmuramic acid in the periplasm. N-Acetyl-D-glucosamine(anhydrous)N-Acetylmuramyl-tripeptide amidase (periplasm), encoded by ECSF_2296 or ECSF_2632 or ECSF_4055.
- L-alanine-D-glutamate-meso-2,6-diaminoheptanedioate [periplasm] + ATP [cytosol] + H2O [cytosol] => L-alanine-D-glutamate-meso-2,6-diaminoheptanedioate [cytosol] + ADP [cytosol] + H+ [cytosol] + Phosphate [cytosol]. tripeptide (LalaDgluMdap) transport via ABC system (periplasm), encoded by ECSF_1311 and ECSF_1225 and ECSF_1226 and ECSF_1227 and ECSF_1228.
- L-alanine-D-glutamate-meso-2,6-diaminoheptanedioate + H2O => meso-2,6-Diaminoheptanedioate + L-alanine-D-glutamate in the cytosol. L-alanyl-gamma-D-glutamyl-meso-diaminopimelate hydrolase, encoded by ECSF_1307.
- L-alanine-D-glutamate <=> L-alanine-L-glutamate in the cytosol. L-alanyl-gamma-glutamate epimerase (EC 5.1.1.20), encoded by ECSF_1306.
- L-alanine-L-glutamate + H2O => L-Alanine + L-Glutamate in the cytosol. L-alanyl-gamma-L-glutamate peptidase (EC 3.4.13.18), encoded by ECSF_0240.
- L-alanine-D-glutamate-meso-2,6-diaminoheptanedioate + ATP + UDP-N-acetylmuramate => ADP + H+ + Phosphate + UDP-N-acetylmuramoyl-L-alanyl-D-gamma-glutamyl-meso-2,6-diaminopimelate in the cytosol. UDP-N-acetylmuramate:L-alanyl-gamma-D-glutamyl-meso-diaminopimelate ligase, encoded by ECSF_4122.
- N-Acetyl-D-glucosamine(anhydrous)N-Acetylmuramic acid [periplasm] + H+ [periplasm] => N-Acetyl-D-glucosamine(anhydrous)N-Acetylmuramic acid [cytosol] + H+ [cytosol]. GlcNAc-anhMurNAc transport in via proton symport (periplasm), encoded by ECSF_0393.
- N-Acetyl-D-glucosamine(anhydrous)N-Acetylmuramic acid + H2O => N-Acetyl-D-glucosamine + 1,6-anhydrous-N-Acetylmuramate in the cytosol. N-Acetyl-D-glucosamine(anhydrous)N-Acetylmuramyl beta -1,4-N-acetylglucosaminidase, encoded by ECSF_1007.
- N-Acetyl-D-glucosamine + ATP => N-Acetyl-D-glucosamine 6-phosphate + ADP + H+ in the cytosol. N-acetylglucosamine kinase (EC 2.7.1.59), encoded by ECSF_1019.
- 1,6-anhydrous-N-Acetylmuramate + ATP + H2O => N-acetylmuramate 6-phosphate + ADP + H+ in the cytosol. 1,6-anhydrous-N-Acetylmuramate kinase, encoded by ECSF_1503.
- N-Acetyl-D-glucosamine(anhydrous)N-Acetylmuramyl-tripeptide [periplasm] + H+ [periplasm] => N-Acetyl-D-glucosamine(anhydrous)N-Acetylmuramyl-tripeptide [cytosol] + H+ [cytosol]. GlcNAc-anhMurNAc tripeptide transport in via proton symport (periplasm), encoded by ECSF_0393.
- N-Acetyl-D-glucosamine(anhydrous)N-Acetylmuramyl-tripeptide + H2O => L-alanine-D-glutamate-meso-2,6-diaminoheptanedioate + N-Acetyl-D-glucosamine(anhydrous)N-Acetylmuramic acid in the cytosol. N-Acetyl-D-glucosamine(anhydrous)N-Acetylmuramyl-tripeptide amidase, encoded by ECSF_0118.
- N-Acetyl-D-glucosamine(anhydrous)N-Acetylmuramyl-tripeptide + H2O => N-Acetyl-D-glucosamine + 1,6-anhydrous-N-Acetylmuramyl-tripeptide in the cytosol. N-Acetyl-D-glucosamine(anhydrous)N-Acetylmuramyl-tripeptide beta -1,4-N-acetylglucosaminidase, encoded by ECSF_1007.
- 1,6-anhydrous-N-Acetylmuramyl-tripeptide + H2O => L-alanine-D-glutamate-meso-2,6-diaminoheptanedioate + 1,6-anhydrous-N-Acetylmuramate in the cytosol. anhydrous-N-Acetylmuramyl-tripeptide amidase, encoded by ECSF_0118.
- N-Acetyl-D-glucosamine(anhydrous)N-Acetylmuramyl-tetrapeptide + H2O => L-alanine-D-glutamate-meso-2,6-diaminoheptanedioate-D-alanine + N-Acetyl-D-glucosamine(anhydrous)N-Acetylmuramic acid in the periplasm. N-Acetyl-D-glucosamine(anhydrous)N-Acetylmuramyl-tetrapeptide amidase (periplasm), encoded by ECSF_2296 or ECSF_2632 or ECSF_4055.
- L-alanine-D-glutamate-meso-2,6-diaminoheptanedioate-D-alanine + H2O => L-alanine-D-glutamate-meso-2,6-diaminoheptanedioate + D-Alanine in the periplasm. tetrapeptide L,D-carboxypeptidase (periplasm), no gene assigned.
- L-alanine-D-glutamate-meso-2,6-diaminoheptanedioate-D-alanine [periplasm] + ATP [cytosol] + H2O [cytosol] => L-alanine-D-glutamate-meso-2,6-diaminoheptanedioate-D-alanine [cytosol] + ADP [cytosol] + H+ [cytosol] + Phosphate [cytosol]. tetrapeptide (LalaDgluMdapDala) transport via ABC system (periplasm), encoded by ECSF_1224 and ECSF_1225 and ECSF_1226 and ECSF_1227 and ECSF_1228.
- L-alanine-D-glutamate-meso-2,6-diaminoheptanedioate-D-alanine + H2O => L-alanine-D-glutamate-meso-2,6-diaminoheptanedioate + D-Alanine in the cytosol. tetrapeptide L,D-carboxypeptidase, encoded by ECSF_1137.
- L-alanine-D-glutamate-meso-2,6-diaminoheptanedioate-D-alanine + ATP + UDP-N-acetylmuramate => ADP + H+ + Phosphate + UDP-N-acetylmuramoyl-L-alanyl-D-gamma-glutamyl-meso-2,6-diaminopimelate-D-alanine in the cytosol. UDP-N-acetylmuramate:L-alanyl-gamma-D-glutamyl-meso-diaminopimelate-D-alanine ligase, encoded by ECSF_4122.
- H2O + UDP-N-acetylmuramoyl-L-alanyl-D-gamma-glutamyl-meso-2,6-diaminopimelate-D-alanine => D-Alanine + UDP-N-acetylmuramoyl-L-alanyl-D-gamma-glutamyl-meso-2,6-diaminopimelate in the cytosol. UDP-N-acetylmuramoyl-L-alanyl-D-gamma-glutamyl-meso-2,6-diaminopimelate-D-alanine L,D-carboxypeptidase, encoded by ECSF_1137.
- N-Acetyl-D-glucosamine(anhydrous)N-Acetylmuramyl-tetrapeptide + H2O => D-Alanine + N-Acetyl-D-glucosamine(anhydrous)N-Acetylmuramyl-tripeptide in the periplasm. N-Acetyl-D-glucosamine(anhydrous)N-Acetylmuramyl-tetrapeptide L,D-carboxypeptidase (periplasmic), no gene assigned.
- N-Acetyl-D-glucosamine(anhydrous)N-Acetylmuramyl-tetrapeptide [periplasm] + H+ [periplasm] => N-Acetyl-D-glucosamine(anhydrous)N-Acetylmuramyl-tetrapeptide [cytosol] + H+ [cytosol]. GlcNAc-anhMurNAc tetrapeptide transport in via proton symport (periplasm), encoded by ECSF_0393.
- N-Acetyl-D-glucosamine(anhydrous)N-Acetylmuramyl-tetrapeptide + H2O => L-alanine-D-glutamate-meso-2,6-diaminoheptanedioate-D-alanine + N-Acetyl-D-glucosamine(anhydrous)N-Acetylmuramic acid in the cytosol. N-Acetyl-D-glucosamine(anhydrous)N-Acetylmuramyl-tetrapeptide amidase, encoded by ECSF_0118.
- N-Acetyl-D-glucosamine(anhydrous)N-Acetylmuramyl-tetrapeptide + H2O => D-Alanine + N-Acetyl-D-glucosamine(anhydrous)N-Acetylmuramyl-tripeptide in the cytosol. N-Acetyl-D-glucosamine(anhydrous)N-Acetylmuramyl-tetrapeptide L,D-carboxypeptidase, encoded by ECSF_1137.
- N-Acetyl-D-glucosamine(anhydrous)N-Acetylmuramyl-tetrapeptide + H2O => N-Acetyl-D-glucosamine + 1,6-anhydrous-N-Acetylmuramyl-tetrapeptide in the cytosol. N-Acetyl-D-glucosamine(anhydrous)N-Acetylmuramyl-tetrapeptide beta -1,4-N-acetylglucosaminidase, encoded by ECSF_1007.
- 1,6-anhydrous-N-Acetylmuramyl-tetrapeptide + H2O => L-alanine-D-glutamate-meso-2,6-diaminoheptanedioate-D-alanine + 1,6-anhydrous-N-Acetylmuramate in the cytosol. anhydrous-N-Acetylmuramyl-tetrapeptide amidase, encoded by ECSF_0118.
- 1,6-anhydrous-N-Acetylmuramyl-tetrapeptide + H2O => D-Alanine + 1,6-anhydrous-N-Acetylmuramyl-tripeptide in the cytosol. anhydrous-N-Acetylmuramyl-tetrapeptide L,D-carboxypeptidase, encoded by ECSF_1137.
- H2O + two disacharide linked murein units, pentapeptide crosslinked tetrapeptide (A2pm->D-ala) (middle of chain) => two linked disacharide pentapeptide and tetrapeptide murein units (uncrosslinked, middle of chain) in the periplasm. murein D,D-endopeptidase (murein5px4p) (periplasm), encoded by ECSF_3014 or ECSF_2205 or ECSF_2017.
- H2O + three disacharide linked murein units (tetrapeptide crosslinked tetrapeptide (A2pm->D-ala) & tetrapeptide corsslinked tetrapeptide (A2pm->D-ala)) (middle of chain) => three disacharide linked murein units (tetrapeptide crosslinked tetrapeptide (A2pm->D-ala), one uncrosslinked tetrapaptide) (middle of chain) in the periplasm. murein D,D-endopeptidase (murein4px4px4p) (periplasm), encoded by ECSF_3014 or ECSF_2205 or ECSF_2017.
- three disacharide linked murein units (tetrapeptide crosslinked tetrapeptide (A2pm->D-ala), one uncrosslinked tetrapaptide) (middle of chain) => N-Acetyl-D-glucosamine(anhydrous)N-Acetylmuramyl-tetrapeptide + two disacharide linked murein units, tetrapeptide corsslinked tetrapeptide (A2pm->D-ala) (middle of chain) in the periplasm. murein lytic transglycosylase (murein4px4p4p) (periplasm), encoded by ECSF_2495 or ECSF_1138 or ECSF_2765 or ECSF_2397 or ECSF_4327 or ECSF_2604.
- H2O + two disacharide linked murein units, tetrapeptide corsslinked tetrapeptide (A2pm->D-ala) (middle of chain) => two linked disacharide tetrapeptide murein units (uncrosslinked, middle of chain) in the periplasm. murein D,D-endopeptidase (murein4px4p) (periplasm), encoded by ECSF_3014 or ECSF_2205 or ECSF_2017.
- two linked disacharide tetrapeptide murein units (uncrosslinked, middle of chain) => 2 N-Acetyl-D-glucosamine(anhydrous)N-Acetylmuramyl-tetrapeptide in the periplasm. murein lytic transglycosylase (murein4p4p) (periplasm), encoded by ECSF_2397 or ECSF_2765 or ECSF_4327 or ECSF_2604 or ECSF_2495 or ECSF_1138.
- H2O + two disacharide linked murein units, tripeptide crosslinked tripeptide (A2pm->A2pm) (middle of chain) => two linked disacharide tripeptide murein units (uncrosslinked, middle of chain) in the periplasm. murein L,D-endopeptidase (murein3px3p) (periplasm), no gene assigned.
- two linked disacharide tripeptide murein units (uncrosslinked, middle of chain) => 2 N-Acetyl-D-glucosamine(anhydrous)N-Acetylmuramyl-tripeptide in the periplasm. murein lytic transglycosylase (murein3p3p) (periplasm), encoded by ECSF_1138 or ECSF_2765 or ECSF_2397 or ECSF_4327 or ECSF_2604 or ECSF_2495.
- H2O + two disacharide linked murein units, pentapeptide corsslinked tripeptide (A2pm->A2pm) (middle of chain) => two linked disacharide pentapeptide and tripeptide murein units (uncrosslinked, middle of chain) in the periplasm. murein L,D-endopeptidase (murein5px3p) (periplasm), no gene assigned.